A KEGG organism pathway
Organism: Mycobacterium avium subsp. avium (Prokaryotes > Bacteria > Actinomycetota > Mycobacterium)
Genes are placed on KEGG's reference pathway by orthology. The organism may not use every step.
Only part of this genome's gene assignments is listed here.

## Reactions
UDP-glucose <=> UDP-glucuronate. UDP-glucose + H2O + 2 NAD+ <=> UDP-glucuronate + 2 NADH + 2 H+ (R00286, EC 1.1.1.22). Catalysed by UDPglucose 6-dehydrogenase: tuaD (MAA44156_01195), ywqF_1 (MAA44156_03534), ywqF_2 (MAA44156_04263).
Xylitol <=> D-Xylulose. Xylitol + NAD+ <=> D-Xylulose + NADH + H+ (R01896, EC 1.1.1.14). Catalysed by L-iditol 2-dehydrogenase: neoA (MAA44156_04471).
D-Xylulose <=> D-Xylulose 5-phosphate. ATP + D-Xylulose <=> ADP + D-Xylulose 5-phosphate (R01639, EC 2.7.1.17). Catalysed by xylulokinase: xylB_1 (MAA44156_03880).
D-Glucose 1-phosphate => UDP-glucose. UTP + D-Glucose 1-phosphate <=> Diphosphate + UDP-glucose (R00289, EC 2.7.7.9). Catalysed by UTP--glucose-1-phosphate uridylyltransferase: gtaB (MAA44156_03172).
D-Ribulose 5-phosphate <=> D-Xylulose 5-phosphate (R01529, EC 5.1.3.1). Catalysed by ribulose-phosphate 3-epimerase: rpe (MAA44156_01090).
D-Ribulose 1-phosphate <=> Glycerone phosphate + Glycolaldehyde (R12696, EC 4.1.2.17). Catalysed by L-fuculose-phosphate aldolase: fucA_1 (MAA44156_01016), fucA_2 (MAA44156_03882).

This pathway is Pentose and glucuronate interconversions - Mycobacterium avium subsp. avium.
KEGG pathway mavm00040
Class: Metabolism > Carbohydrate metabolism
